SRR9206504.asm1 (Gibbons-Lab/2021_microbiome_course_data): Xenobiotic tolerance
Organism: an organism or community that the file does not name
11 reactions and 5 genes.
The model file names no subsystems; reactions are grouped by the subsystem or pathway that their identifiers have in BiGG, VMH, KEGG or MetaCyc, so a group may be only a fragment of its pathway.

1. TNT nitroreductase 4 Hydroxylamino 2 6 dinitrotoluene
   H+ + 2 NADPH + 2 4 6 Trinitrotoluene -> 4 Hydroxylamino 2 6 dinitrotoluene + H2O + 2 NADP+  (cytosol)
   Genes: k141_33_133 or k141_34_61

2. 2 4 6 dinitrotoluene meisenheimer dihydrideTNT derived hydroxylamines condensation
   4 Hydroxylamino 2 6 dinitrotoluene + 2 4 6 trinitrotoluene Meisenheimer dihydride complex -> N N bis 3 5 dinitrotolyl amine + H2O + Nitrite  (cytosol)
   Genes: none (spontaneous)

3. N N bis 3 5 dinitrotolyl  amine extrusion pump
   N N bis 3 5 dinitrotolyl amine [cytosol] + H+ [periplasm] -> N N bis 3 5 dinitrotolyl amine [extracellular space] + H+ [cytosol]
   Genes: k141_25_26 and k141_65_29 and k141_88_13

4. TNT nitroreductase 4 Hydroxylamino 2 6 dinitrotoluene
   H+ + 2 NADH + 2 4 6 Trinitrotoluene -> 4 Hydroxylamino 2 6 dinitrotoluene + H2O + 2 NAD+  (cytosol)
   Genes: k141_33_133

5. TNT nitroreductase 2 Hydroxylamino 4 6 dinitrotoluene
   H+ + 2 NADPH + 2 4 6 Trinitrotoluene -> 2 Hydroxylamino 4 6 dinitrotoluene + H2O + 2 NADP+  (cytosol)
   Genes: k141_33_133

6. 2 4 6 dinitrotoluene meisenheimer dihydrideTNT derived hydroxylamines condensation
   2 Hydroxylamino 4 6 dinitrotoluene + 2 4 6 trinitrotoluene Meisenheimer dihydride complex -> N 2 methyl 3 5 dinitrophenyl 4 methyl 3 5 dinitroaniline + H2O + Nitrite  (cytosol)
   Genes: none (spontaneous)

7. N  2 methyl 3 5 dinitrophenyl  4 methyl 3 5 dinitroaniline extrusion pump
   N 2 methyl 3 5 dinitrophenyl 4 methyl 3 5 dinitroaniline [cytosol] + H+ [periplasm] -> N 2 methyl 3 5 dinitrophenyl 4 methyl 3 5 dinitroaniline [extracellular space] + H+ [cytosol]
   Genes: k141_25_26 and k141_65_29 and k141_88_13

8. TNT nitroreductase 2 Hydroxylamino 4 6 dinitrotoluene
   H+ + 2 NADH + 2 4 6 Trinitrotoluene -> 2 Hydroxylamino 4 6 dinitrotoluene + H2O + 2 NAD+  (cytosol)
   Genes: k141_33_133

9. TNT nitroreductase Meisenheimer monohydride complex forming
   H+ + NADPH + 2 2 4 6 Trinitrotoluene -> NADP+ + 2 2 4 6 Trinitrotoluene Meisenheimer monohydride complex  (cytosol)

10. TNT nitroreductase Meisenheimer dihydride complex forming
   H+ + NADPH + 2 2 4 6 Trinitrotoluene Meisenheimer monohydride complex -> NADP+ + 2 2 4 6 trinitrotoluene Meisenheimer dihydride complex  (cytosol)

11. 2 4 6 trinitrotoluene extrusion pump
   H+ [periplasm] + 2 4 6 Trinitrotoluene [cytosol] -> H+ [cytosol] + 2 4 6 Trinitrotoluene [extracellular space]
   Genes: k141_25_26 and k141_65_29 and k141_88_13

Genes: k141_25_26, k141_65_29, k141_88_13, k141_33_133, k141_34_61